EMBL GEMs Enterococcus asini ATCC 700915: Valine, leucine, and isoleucine metabolism
Organism: Enterococcus asini ATCC 700915
14 reactions and 10 genes.
The model file names no subsystems; reactions are grouped by the subsystem or pathway that their identifiers have in BiGG, VMH, KEGG or MetaCyc, so a group may be only a fragment of its pathway.

- H+ + 2 Pyruvate → (S)-2-Acetolactate + CO2 in the cytosol. Acetolactate synthase (EC 2.2.1.6), encoded by ilvB [WP_010753306_1] and ilvN [WP_010753307_1].
- (R)-2,3-Dihydroxy-3-methylbutanoate → 3-Methyl-2-oxobutanoate + H2O in the cytosol. Dihydroxy-acid dehydratase (2,3-dihydroxy-3-methylbutanoate) (EC 4.2.1.9), encoded by ilvD [WP_010753305_1].
- 3-Methyl-2-oxobutanoate + Acetyl-CoA + H2O → 3-Carboxy-3-hydroxy-4-methylpentanoate + Coenzyme A + H+ in the cytosol. 2-isopropylmalate synthase (EC 2.3.3.13), encoded by I579_RS06030 [WP_010754494_1].
- 2-Isopropylmaleate + H2O ⇌ 3-Carboxy-3-hydroxy-4-methylpentanoate in the cytosol. 2-isopropylmalate hydratase (EC 4.2.1.33), encoded by leuD [WP_010754491_1] and leuC [WP_010754492_1].
- 2-Oxoglutarate + L-Valine ⇌ 3-Methyl-2-oxobutanoate + L-Glutamate in the cytosol. Valine transaminase (EC 2.6.1.6), encoded by WP_034810381.1.
- 2-Oxoglutarate + L-Isoleucine ⇌ (S)-3-Methyl-2-oxopentanoate + L-Glutamate in the cytosol. Isoleucine transaminase (EC 2.6.1.42), encoded by WP_034810381.1.
- 2-Oxoglutarate + L-Leucine ⇌ 4-Methyl-2-oxopentanoate + L-Glutamate in the cytosol. Leucine transaminase (EC 2.6.1.67), encoded by WP_034810381.1.
- 3-Carboxy-2-hydroxy-4-methylpentanoate + Nicotinamide adenine dinucleotide → 3-Carboxy-4-methyl-2-oxopentanoate + H+ + Nicotinamide adenine dinucleotide - reduced in the cytosol. 3-isopropylmalate dehydrogenase (EC 1.1.1.85), encoded by leuB [WP_010754493_1].
- 3-Carboxy-4-methyl-2-oxopentanoate + H+ → 4-Methyl-2-oxopentanoate + CO2 in the cytosol. 2-Oxo-4-methyl-3-carboxypentanoate decarboxylation (EC 1.1.1.85), encoded by leuB [WP_010754493_1] (can also be spontaneous).
- 3-Carboxy-2-hydroxy-4-methylpentanoate ⇌ 2-Isopropylmaleate + H2O in the cytosol. 3-isopropylmalate dehydratase (EC 4.2.1.33), encoded by leuD [WP_010754491_1] and leuC [WP_010754492_1].
- L-Threonine → 2-Oxobutanoate + Ammonium in the cytosol. L-threonine deaminase (EC 4.3.1.19), encoded by ilvA [WP_010753309_1].
- 2-Oxobutanoate + H+ + Pyruvate → (S)-2-Aceto-2-hydroxybutanoate + CO2 in the cytosol. 2-aceto-2-hydroxybutanoate synthase (EC 2.2.1.6), encoded by ilvB [WP_010753306_1] and ilvN [WP_010753307_1].
- (S)-2-Aceto-2-hydroxybutanoate + H+ + Nicotinamide adenine dinucleotide phosphate - reduced ⇌ (R)-2,3-Dihydroxy-3-methylpentanoate + Nicotinamide adenine dinucleotide phosphate in the cytosol. Ketol-acid reductoisomerase (2-Acetolactate) (EC 1.1.1.86), encoded by ilvC [WP_010753308_1].
- (R)-2,3-Dihydroxy-3-methylpentanoate → (S)-3-Methyl-2-oxopentanoate + H2O in the cytosol. Dihydroxy-acid dehydratase (2,3-dihydroxy-3-methylpentanoate) (EC 4.2.1.9), encoded by ilvD [WP_010753305_1].

Genes: ilvB, ilvN, ilvD, WP_034810381.1, leuB, leuD, leuC, I579_RS06030, ilvC, ilvA